Biosynthesis of various antibiotics - Bacillus cereus 03BB102
KEGG pathway bcx00998
Organism: Bacillus cereus 03BB102 (Prokaryotes > Bacteria > Bacilli > Bacillus)
Projected from a reference pathway through KEGG orthologs, so not all of it need apply to this organism.
Class: Metabolism > Biosynthesis of other secondary metabolites

## Kanosamine biosynthesis, glucose-6P => kanosamine (module M00877, complete in this genome)
Step 1: D-Glucose 6-phosphate => 3-Dehydro-D-glucose 6-phosphate. D-Glucose 6-phosphate + NAD+ <=> 3-Dehydro-D-glucose 6-phosphate + NADH + H+ (R10519, EC 1.1.1.361). Catalysed by glucose-6-phosphate 3-dehydrogenase: BCA_3324.
Step 2: 3-Dehydro-D-glucose 6-phosphate => Kanosamine 6-phosphate. Kanosamine 6-phosphate + 2-Oxoglutarate <=> 3-Dehydro-D-glucose 6-phosphate + L-Glutamate (R10698, EC 2.6.1.104). Catalysed by 3-dehydro-glucose-6-phosphate---glutamate transaminase: BCA_3326.
Step 3: Kanosamine 6-phosphate => Kanosamine. Kanosamine 6-phosphate + H2O <=> Kanosamine + Orthophosphate (R10547, EC 3.1.3.92). Catalysed by kanosamine-6-phosphate phosphatase: BCA_3325.

## Further reactions
Anthraniloyl-CoA => 2-Methylquinolin-4-ol. Anthraniloyl-CoA + 2 Malonyl-CoA <=> 2-Methylquinolin-4-ol + 3 CO2 + 3 CoA (R12049, EC 2.3.1.-). Catalysed by acyl carrier protein: acpP (BCA_3950).

## Modules complete in this genome
Kanosamine biosynthesis, glucose-6P => kanosamine (M00877)
